MegaModel for ASV06060;seqs=263;samples=10 from 1 members (ModelSEED/MicrobiomeNotebooks): Valine, leucine, and isoleucine metabolism
Organism: an organism or community that the file does not name
13 reactions and 12 genes.
The model file names no subsystems; reactions are grouped by the subsystem or pathway that their identifiers have in BiGG, VMH, KEGG or MetaCyc, so a group may be only a fragment of its pathway.

- 2-methylbutanoyl-CoA(4-) + dihydrolipoamide <=> S-(2-Methylbutanoyl)-dihydrolipoamide + CoA in the cytosol. (S)-2-methylbutanoyl-CoA:enzyme N6-(dihydrolipoyl)lysine S-(2-methylbutanoyl)transferase (EC 2.3.1.168), encoded by BN1242_RS05380 or BN1242_RS11530.
- Isovaleryl-CoA + dihydrolipoamide <=> S-(2-Methylbutanoyl)-dihydrolipoamide + CoA in the cytosol. 3-methylbutanoyl-CoA:enzyme N6-(dihydrolipoyl)lysine (EC 2.3.1.168), encoded by BN1242_RS11530 or BN1242_RS05380.
- 2-Methyl-1-hydroxybutyl-TPP + lipoamide <=> S-(2-Methylbutanoyl)-dihydrolipoamide + Thiamine diphosphate in the cytosol. LPAMMBT2 (EC 1.2.4.4), encoded by (BN1242_RS11525 or BN1242_RS05385) and (BN1242_RS05390 or BN1242_RS11520).
- 3-methyl-2-oxobutanoate + H+ + Thiamine diphosphate => 2-Methyl-1-hydroxypropyl-TPP + CO2 in the cytosol. Branched-chain alpha-keto acid dehydrogenase, E1 component, beta subunit (EC 1.2.4.4), encoded by (BN1242_RS11525 or BN1242_RS05385) and (BN1242_RS05390 or BN1242_RS11520).
- 2-Methyl-1-hydroxypropyl-TPP + lipoamide <=> S-(2-Methylpropanoyl)-dihydrolipoamide + Thiamine diphosphate in the cytosol. LPAMMPT (EC 1.2.4.4), encoded by (BN1242_RS11525 or BN1242_RS05385) and (BN1242_RS05390 or BN1242_RS11520).
- dihydrolipoamide + isobutyryl-CoA(4-) <=> S-(2-Methylpropanoyl)-dihydrolipoamide + CoA in the cytosol. 2-methylpropanoyl-coa[c]:enzyme N6-(dihydrolipoyl)lysine (EC 2.3.1.168), encoded by BN1242_RS11530 or BN1242_RS05380.
- 3-methyl-2-oxopentanoate + H+ + Thiamine diphosphate => 2-Methyl-1-hydroxybutyl-TPP + CO2 in the cytosol. 3 methyl 2 oxopentanoate decarboxylase (EC 1.2.4.4), encoded by (BN1242_RS11520 or BN1242_RS05390) and (BN1242_RS11525 or BN1242_RS05385).
- 4-methyl-2-oxopentanoate + H+ + Thiamine diphosphate => 3-Methyl-1-hydroxybutyl-TPP + CO2 in the cytosol. 4-methyl-2-oxopentanoate decarboxylase (EC 1.2.4.4), encoded by (BN1242_RS05390 or BN1242_RS11520) and (BN1242_RS11525 or BN1242_RS05385).
- 3-Methyl-1-hydroxybutyl-TPP + lipoamide <=> S-(3-Methylbutanoyl)-dihydrolipoamide + Thiamine diphosphate in the cytosol. LPAMMBT (EC 1.2.4.4), encoded by (BN1242_RS05390 or BN1242_RS11520) and (BN1242_RS11525 or BN1242_RS05385).
- 2 isobutyryl-CoA(4-) + O2 => 2 2-Methylprop-2-enoyl-CoA + 2 H2O in the cytosol. acyl-CoA dehydrogenase (Isobutiryl-CoA) (EC 1.3.8.1), encoded by BN1242_RS08835 or BN1242_RS11035 or BN1242_RS03755 or BN1242_RS03760.
- H2O + L-leucine + NAD+ <=> 4-methyl-2-oxopentanoate + H+ + NADH + Ammonium in the cytosol. L-leucine:NAD+ oxidoreductase(deaminating) (EC 1.4.1.9), encoded by BN1242_RS11510 or BN1242_RS05395.
- H2O + L-isoleucine + NAD+ <=> 3-methyl-2-oxopentanoate + H+ + NADH + Ammonium in the cytosol. ile-L[c]:nad[c]+ oxidoreductase(deaminating) (EC 1.4.1.9), encoded by BN1242_RS11510 or BN1242_RS05395.
- L-valine + H2O + NAD+ <=> 3-methyl-2-oxobutanoate + H+ + NADH + Ammonium in the cytosol. Valine dehydrogenase (NAD+) (EC 1.4.1.23), encoded by BN1242_RS05395 or BN1242_RS11510.

Genes: BN1242_RS05380, BN1242_RS11530, BN1242_RS11525, BN1242_RS05385, BN1242_RS05390, BN1242_RS11520, BN1242_RS08835, BN1242_RS11035, BN1242_RS03755, BN1242_RS03760, BN1242_RS11510, BN1242_RS05395